filtered-Reactions.tbl (DriesClose/Validation-PaRMMoSaHN): (S)-propane-1,2-diol degradation
Organism: an organism or community that the file does not name
19 reactions and 12 genes.

1. Ethanol:NAD+ oxidoreductase, EC 1.1.1.1
   NAD + Ethanol <=> H+ + NADH + Acetaldehyde  (cytosol)
   Genes: HFBJIN_01535 or HFBJIN_08875 or HFBJIN_11365

2. propanoyl-CoA:phosphate propanoyltransferase, EC 2.3.1.222
   Phosphate + Propionyl-CoA <=> CoA + Propionyl phosphate  (cytosol)
   Genes: HFBJIN_06550

3. Glycerol:NAD+ oxidoreductase, EC 1.1.1.1
   NAD + Glycerol <=> H+ + NADH + D-Glyceraldehyde  (cytosol)
   Genes: HFBJIN_01535 or HFBJIN_08875 or HFBJIN_09995 or HFBJIN_11365 or HFBJIN_12605 or HFBJIN_20295

4. Retinol:NAD+ oxidoreductase, EC 1.1.1.1
   NAD + Retinol <=> H+ + NADH + Retinal  (cytosol)
   Genes: HFBJIN_01535 or HFBJIN_08875 or HFBJIN_11365

5. Propane-1,3-diol:NAD+ 1-oxidoreductase, EC 1.1.1.1
   H+ + NADH + Propanal <=> NAD + Optal  (cytosol)
   Genes: HFBJIN_01535 or HFBJIN_08875 or HFBJIN_10130 or HFBJIN_11365

6. Phenylethylalcohol:NAD+ oxidoreductase, EC 1.1.1.1
   NAD + 2-phenylethanol <=> H+ + NADH + alpha-Tolualdehyde  (cytosol)
   Genes: HFBJIN_01535 or HFBJIN_08875 or HFBJIN_11365

7. ATP:branched-chain-fatty-acid 1-phosphotransferase, EC 2.7.2.7, 2.7.2.1, 2.7.2.15, 2.7.2.14
   H+ + ATP + Isobutyrate <=> ADP + 2-Methylpropionyl phosphate  (cytosol)
   Genes: HFBJIN_01215 or HFBJIN_06555 or HFBJIN_20485 or HFBJIN_23415

8. 4-Hydroxyphenylethanol:NAD+ oxidoreductase, EC 1.1.1.1
   NAD + Tyrosol <=> H+ + NADH + 4-Hydroxyphenylacetaldehyde  (cytosol)
   Genes: HFBJIN_01535 or HFBJIN_08875 or HFBJIN_11365

9. rxn03282, EC 1.1.1.1
   NAD + 5beta-Cholestane-3alpha,7alpha,26-triol <=> H+ + NADH + 3alpha,7alpha-Dihydroxy-5beta-cholestan-26-al  (cytosol)
   Genes: HFBJIN_01535 or HFBJIN_08875 or HFBJIN_11365

10. 3,4-Dihydroxyphenylethyleneglycol:NAD+ oxidoreductase, EC 1.1.1.1
   NAD + 3,4-Dihydroxyphenylethyleneglycol <=> H+ + NADH + 3,4-Dihydroxymandelaldehyde  (cytosol)
   Genes: HFBJIN_01535 or HFBJIN_08875 or HFBJIN_11365

11. 3-Methylbutanol:NAD(P) oxidoreductase, EC 1.1.1.1
   NAD + Isoamyl alcohol <=> H+ + NADH + 3-Methylbutanal  (cytosol)
   Genes: HFBJIN_01535 or HFBJIN_08875 or HFBJIN_11365

12. 1-hydroxymethylnaphthalene:NAD+ oxidoreductase, EC 1.1.1.1
   NAD + 1-Naphthalenemethanol <=> H+ + NADH + 1-Naphthaldehyde  (cytosol)
   Genes: HFBJIN_01535 or HFBJIN_08875 or HFBJIN_11365

13. (2-naphthyl)methanol:NAD+ oxidoreductase, EC 1.1.1.1
   NAD + (2-Naphthyl)methanol <=> H+ + NADH + 2-Naphthaldehyde  (cytosol)
   Genes: HFBJIN_01535 or HFBJIN_08875 or HFBJIN_11365

14. Trichloroethanol:NAD+ oxidoreductase, EC 1.1.1.1
   H+ + NADH + Chloral hydrate => H2O + NAD + Trichloroethanol  (cytosol)
   Genes: HFBJIN_01535 or HFBJIN_08875 or HFBJIN_11365

15. alcophosphamide:NAD+ oxidoreductase, EC 1.1.1.1
   H+ + NADH + Aldophosphamide <=> NAD + Alcophosphamide  (cytosol)
   Genes: HFBJIN_01535 or HFBJIN_08875 or HFBJIN_11365

16. 2-phenyl-1,3-propanediol monocarbamate:NAD+ oxidoreductase, EC 1.1.1.1
   NAD + 2-Phenyl-1,3-propanediol monocarbamate <=> H+ + NADH + 3-Carbamoyl-2-phenylpropionaldehyde  (cytosol)
   Genes: HFBJIN_01535 or HFBJIN_08875 or HFBJIN_11365

17. 4-hydroxy-5-phenyltetrahydro-1,3-oxazin-2-one:NAD+ oxidoreductase, EC 1.1.1.1
   NAD + 4-Hydroxy-5-phenyltetrahydro-1,3-oxazin-2-one <=> H+ + NADH + 5-Phenyl-1,3-oxazinane-2,4-dione  (cytosol)
   Genes: HFBJIN_01535 or HFBJIN_08875 or HFBJIN_11365

18. trans-3-Chloro-2-propene-1-ol:NAD+ oxidoreductase, EC 1.1.1.1
   NAD + trans-3-Chloro-2-propene-1-ol <=> H+ + NADH + 3-Chloroallyl aldehyde  (cytosol)
   Genes: HFBJIN_01535 or HFBJIN_08875 or HFBJIN_11365

19. cis-3-Chloro-2-propene-1-ol:NAD+ oxidoreductase, EC 1.1.1.1
   NAD + cis-3-Chloro-2-propene-1-ol <=> H+ + NADH + cis-3-Chloroallyl aldehyde  (cytosol)
   Genes: HFBJIN_01535 or HFBJIN_08875 or HFBJIN_11365

Genes: HFBJIN_01535, HFBJIN_08875, HFBJIN_11365, HFBJIN_06550, HFBJIN_09995, HFBJIN_12605, HFBJIN_20295, HFBJIN_10130, HFBJIN_01215, HFBJIN_06555, HFBJIN_20485, HFBJIN_23415